Path2Models BMID000000141512: Chlorocyclohexane and chlorobenzene degradation
Organism: Sphingopyxis alaskensis (strain DSM 13593 / LMG 18877 / RB2256)
8 reactions and 6 genes.
The model assigns no subsystems; reactions are grouped by the KEGG pathway of their KEGG reaction, so a group may be only a fragment of its pathway. Arrows are two-way because the pipeline did not curate directions.

reaction | equation | compartment | EC | gene rule | PMID
4-carboxymethylenebut-2-en-4-olide lactonohydrolase | H2O + trans-dienelactone <-> H(+) + maleylacetate | intracellular | 3.1.1.45 | Sala_2285 or Sala_2851 or MetaCyc_GHHY_1379_MONOMER or MetaCyc_GHHY_2319_MONOMER or MetaCyc_GHHY_2892_MONOMER | -
4-Carboxymethylenebut-2-en-4-olide lactonohydrolase | H2O + 4-carboxylatomethylenebut-2-en-4-olide <-> H(+) + maleylacetate | intracellular | 3.1.1.45 | Sala_2285 or Sala_2851 or MetaCyc_GHHY_1379_MONOMER or MetaCyc_GHHY_2319_MONOMER or MetaCyc_GHHY_2892_MONOMER | -
4-carboxymethylenebut-2-en-4-olide lactonohydrolase | H2O + 2,5-dichloro-trans-dienelactone <-> H(+) + 2,5-dichloro-4-oxohex-2-enedioate(2-) | intracellular | 3.1.1.45 | Sala_2285 or Sala_2851 | -
R05511 | H2O + cis-2-chloro-4-carboxylatomethylenebut-2-en-1,4-olide <-> H(+) + 2-chloromaleylacetate | intracellular | 3.1.1.45 | Sala_2285 or Sala_2851 | -
Protoanemonin lactonohydrolase | H2O + protoanemonin <-> H(+) + cis-Acetylacrylate | intracellular | 3.1.1.45 | Sala_2285 or Sala_2851 | -
2,3,5-trichlorodienelactone lactonohydrolase | H2O + 2,3,5-Trichlorodienelactone <-> H(+) + 2,3,5-trichloromaleylacetic acid | intracellular | 3.1.1.45 | Sala_2285 or Sala_2851 | -
benzene,NADH:oxygene 1,2-oxidoreductase | H(+) + NADH(2-) + benzene + dioxygen <-> cis-1,2-dihydrobenzene-1,2-diol + NAD(+) | intracellular | 1.14.12.3 | Sala_1971 | -
R05446 | H2O + Cl(-) + 5-chlorohydroxyquinol + 2 NAD(+) <-> H(+) + 2 NADH(2-) + 2,5-dichloro-p-quinol + dioxygen | intracellular | 1.14.13.- | Sala_1971 | -